output_orthofinder_from_IAI1 (PaulineGHG/aucomana): guanosine deoxyribonucleotides de novo biosynthesis II
Organism: an organism or community that the file does not name
4 reactions and 6 genes.

1. ribonucleoside-diphosphate reductase 2
   GDP + a reduced thioredoxin => dGDP + an oxidized thioredoxin + H2O  (cytosol)
   Genes: (SF2704) or (SF2317) or (SF2703) or (SF2316)

2. multifunctional nucleoside diphosphate kinase and apyrimidinic endonuclease and 3'-phosphodiesterase
   dGDP + ATP => dGTP + ADP  (cytosol)
   Genes: SF2564

3. anaerobic ribonucleoside-triphosphate reductase
   formate + GTP + H+ => dGTP + CO2 + H2O  (cytosol)
   Genes: SF4252

4. ribonucleoside-diphosphate reductase 2
   GDP + a reduced NrdH glutaredoxin-like protein => dGDP + an oxidized NrdH glutaredoxin-like protein + H2O  (cytosol)
   Genes: (SF2704) or (SF2317) or (SF2703) or (SF2316)